AGORA2 Escherichia coli 99 0713: Squalene and cholesterol synthesis
Organism: Escherichia coli 99 0713
4 reactions and 7 genes.

1. Diphosphomevalonate Decarboxylase, Cytosol (DPMVDc)
   (R)-5-Diphosphomevalonate + ATP => ADP + Carbon dioxide + Isopentenyl diphosphate + hydrogenphosphate  (cytosol)
   Genes: WP_000137640.1
   MetaNetX MNXR68753

2. Isopentenyl-Diphosphate D-Isomerase (IPDDI), EC 5.3.3.2
   Isopentenyl diphosphate <=> Dimethylallyl diphosphate  (cytosol)
   Genes: BE07_RS07155 or WP_001192814.1
   Rhea 23287; KEGG R01123; MetaNetX MNXR100796

3. (2E,6E)-farnesyl-diphosphate diphosphate-lyase(alpha-farnesene-forming) (FDPDPL)
   Farnesyl diphosphate <=> alpha-Farnesene + Diphosphate  (cytosol)
   Genes: BE07_RS10010 or WP_001297933.1

4. Mevalonate Kinase (ATP) Cytosol (MEVK1c)
   ATP + (R)-mevalonate => (R)-5-phosphonatomevalonate(3-) + ADP + proton  (cytosol)
   Genes: WP_001219315.1 or BE07_RS09885
   MetaNetX MNXR3507